# Pantothenate and CoA biosynthesis - Mycoplasma capricolum subsp. capripneumoniae ILRI181
KEGG pathway mcar00770
Organism: Mycoplasma capricolum subsp. capripneumoniae ILRI181 (Prokaryotes > Bacteria > Mycoplasmatota > Mycoplasma)
Projected from a reference pathway through KEGG orthologs, so not all of it need apply to this organism.
Class: Metabolism > Metabolism of cofactors and vitamins

Reactions
  Pantetheine 4'-phosphate <=> Dephospho-CoA. ATP + Pantetheine 4'-phosphate <=> Diphosphate + Dephospho-CoA (R03035, EC 2.7.7.3). Catalysed by pantetheine-phosphate adenylyltransferase: coaD (MCCPILRI181_00287).
  Dephospho-CoA => CoA. ATP + Dephospho-CoA <=> ADP + CoA (R00130, EC 2.7.1.24). Catalysed by dephospho-CoA kinase: coaE (MCCPILRI181_00068).
  CoA + Apo-[acyl-carrier protein] => Acyl-carrier protein + Adenosine 3',5'-bisphosphate. CoA + Apo-[acyl-carrier protein] <=> Adenosine 3',5'-bisphosphate + Acyl-carrier protein (R01625, EC 2.7.8.7). Catalysed by holo-[acyl-carrier protein] synthase: acpS (MCCPILRI181_00485).
